Organism: Mus musculus
Category: Metabolic
Propagated by homology from PW033823

Reactions among these elements
1. Dihydroxyacetone phosphate + NADH => Glycerol 3-phosphate + NAD; enzyme: Glycerol-3-phosphate dehydrogenase [NAD(+)], cytoplasmic (Gpd1)
2. Palmitoleyl-CoA + Glycerol 3-phosphate => Coenzyme A + LysoPA(16:1(9Z)/0:0); enzyme: Glycerol-3-phosphate acyltransferase (Gpam), glycerol-3-phosphate acyltransferase
3. LysoPA(16:1(9Z)/0:0) + Adrenoyl-CoA => Coenzyme A + PA(16:1(9Z)/22:4(7Z,10Z,13Z,16Z)); enzyme: 1-Acyl-sn-glycerol-3-phosphate acyltransferase (Agpat2)
4. PA(16:1(9Z)/22:4(7Z,10Z,13Z,16Z)) + Water => DG(16:1(9Z)/22:4(7Z,10Z,13Z,16Z)/0:0) + Phosphate; enzyme: Phosphatidate phosphatase (Lpin1)
5. DG(16:1(9Z)/22:4(7Z,10Z,13Z,16Z)/0:0) + Eicosadienoyl-CoA => TG(16:1(9Z)/22:4(7Z,10Z,13Z,16Z)/20:2(11Z,14Z)) + Coenzyme A; enzyme: Diacylglycerol O-acyltransferase

Proteins
Glycerol-3-phosphate dehydrogenase [NAD(+)], cytoplasmic (Gpd1, P13707); Glycerol-3-phosphate dehydrogenase [NAD(+)], cytoplasmic (Gpd1, Q5DTS5); Glycerol-3-phosphate acyltransferase; 1-acyl-sn-glycerol-3-phosphate acyltransferase

Genes in the diagram
Gpam, Agpat1, Lpin1, Dgat1

Metabolites
Adrenoyl-CoA; Coenzyme A; DG(16:1(9Z)/22:4(7Z,10Z,13Z,16Z)/0:0); Dihydroxyacetone phosphate; Eicosadienoyl-CoA; Glycerol 3-phosphate; Hydrogen Ion; LysoPA(16:1(9Z)/0:0); NAD; NADH; PA(16:1(9Z)/22:4(7Z,10Z,13Z,16Z)); Palmitoleyl-CoA; Phosphate; TG(16:1(9Z)/22:4(7Z,10Z,13Z,16Z)/20:2(11Z,14Z)); Water

Summary
A triglyceride (TG, triacylglycerol, TAG, or triacylglyceride) is an ester derived from glycerol and three fatty acids. Triglycerides are the main constituents of body fat in humans and other animals, as well as vegetable fat. They are also present in the blood to enable the bidirectional transference of adipose fat and blood glucose from the liver, and are a major component of human skin oils. (Wikipedia) De novo biosynthesis of triglycerides is also known as the phosphatidic acid pathway, and it is mainly associated with the liver and adipose tissue. All membrane-localized enzymes are coloured dark green in the image. First, dihydroxyacetone phosphate (or glycerone phosphate) from glycolysis is used by the cytosolic enzyme glycerol-3-phosphate dehydrogenase [NAD(+)] to synthesize sn-glycerol 3-phosphate. Second, the mitochondrial outer membrane enzyme glycerol-3-phosphate acyltransferase esterifies an acyl-group to the sn-1 position of sn-glycerol 3-phosphate to form 1-acyl-sn-glycerol 3-phosphate (lysophosphatidic acid or LPA). The next three steps are localized to the endoplasmic reticulum membrane. The enzyme 1-acyl-sn-glycerol-3-phosphate acyltransferase converts LPA into phosphatidic acid (1,2-diacyl-sn-glycerol 3-phosphate) by esterifying an acyl-group to the sn-2 position of the glycerol backbone. Next, magnesium-dependent phosphatidate phosphatase catalyzes the conversion of phosphatidic acid into diacylglycerol. Last, the enzyme diacylglycerol O-acyltransferase synthesizes triacylglycerol from diacylglycerol and a fatty acyl-CoA.

Pathway: De Novo Triacylglycerol Biosynthesis TG(16:1(9Z)/22:4(7Z,10Z,13Z,16Z)/20:2(11Z,14Z)) (PW141845)